Lactobacillus johnsonii strain UBA1158 (Tjmoutinho/Lactobacillus): Drug metabolism - cytochrome P450
Organism: Lactobacillus johnsonii
3 reactions and 2 genes.
The model file names no subsystems; reactions are grouped by the subsystem or pathway that their identifiers have in BiGG, VMH, KEGG or MetaCyc, so a group may be only a fragment of its pathway.

- NAD + 4-Hydroxy-5-phenyltetrahydro-1,3-oxazin-2-one <=> NADH + H+ + 5-Phenyl-1,3-oxazinane-2,4-dione in the cytosol. 4-hydroxy-5-phenyltetrahydro-1,3-oxazin-2-one:NAD+ oxidoreductase (EC 1.1.1.1), encoded by 33959_._341_._peg_._1740 or 33959_._341_._peg_._411.
- NADH + H+ + Aldophosphamide <=> NAD + Alcophosphamide in the cytosol. alcophosphamide:NAD+ oxidoreductase (EC 1.1.1.1), encoded by 33959_._341_._peg_._1740 or 33959_._341_._peg_._411.
- NAD + 2-Phenyl-1,3-propanediol monocarbamate <=> NADH + H+ + 3-Carbamoyl-2-phenylpropionaldehyde in the cytosol. 2-phenyl-1,3-propanediol monocarbamate:NAD+ oxidoreductase (EC 1.1.1.1), encoded by 33959_._341_._peg_._1740 or 33959_._341_._peg_._411.

Genes: 33959_._341_._peg_._1740, 33959_._341_._peg_._411